Pathway: Inositol phosphate metabolism - Paraburkholderia sp. PGU19
KEGG pathway papg00562
Organism: Paraburkholderia sp. PGU19 (Prokaryotes > Bacteria > Betaproteobacteria > Burkholderiales)
Derived from the reference map by orthology, which does not show that the pathway is active here.
Only part of this genome's gene assignments is listed here.
Class: Metabolism > Carbohydrate metabolism

Reactions:
  1D-myo-Inositol 3-phosphate => myo-Inositol. 1D-myo-Inositol 3-phosphate + H2O <=> myo-Inositol + Orthophosphate (R01187, EC 3.1.3.25). Catalysed by myo-inositol-1(or 4)-monophosphatase: suhB (PPGU19_013920).
  Inositol 1-phosphate => myo-Inositol. Inositol 1-phosphate + H2O <=> myo-Inositol + Orthophosphate (R01185, EC 3.1.3.25). Catalysed by myo-inositol-1(or 4)-monophosphatase: suhB.
  myo-Inositol <=> 2,4,6/3,5-Pentahydroxycyclohexanone. myo-Inositol + NAD+ <=> 2,4,6/3,5-Pentahydroxycyclohexanone + NADH + H+ (R01183, EC 1.1.1.18). Catalysed by myo-inositol 2-dehydrogenase / D-chiro-inositol 1-dehydrogenase: PPGU19_011000.
  3-Oxopropanoate => Acetyl-CoA. 3-Oxopropanoate + CoA + NAD+ <=> Acetyl-CoA + CO2 + NADH + H+ (R00705, EC 1.2.1.18, 1.2.1.27). Catalysed by malonate-semialdehyde dehydrogenase (acetylating) / methylmalonate-semialdehyde dehydrogenase: mmsA-1_1 (PPGU19_034460), mmsA_1 (PPGU19_046070).
  3-Oxopropanoate => Acetyl-CoA. 3-Oxopropanoate + CoA + NADP+ <=> Acetyl-CoA + CO2 + NADPH + H+ (R00706, EC 1.2.1.18). Catalysed by malonate-semialdehyde dehydrogenase (acetylating) / methylmalonate-semialdehyde dehydrogenase: mmsA-1_1, mmsA_1.
  Glycerone phosphate => D-Glyceraldehyde 3-phosphate. D-Glyceraldehyde 3-phosphate <=> Glycerone phosphate (R01015, EC 5.3.1.1). Catalysed by triosephosphate isomerase (TIM): tpiA (PPGU19_022780).
  myo-Inositol 4-phosphate => myo-Inositol. myo-Inositol 4-phosphate + H2O <=> myo-Inositol + Orthophosphate (R01186, EC 3.1.3.25). Catalysed by myo-inositol-1(or 4)-monophosphatase: suhB.
  1D-chiro-Inositol <=> 1-Keto-D-chiro-inositol. 1D-chiro-Inositol + NAD+ <=> 1-Keto-D-chiro-inositol + NADH + H+ (R09951, EC 1.1.1.369). Catalysed by myo-inositol 2-dehydrogenase / D-chiro-inositol 1-dehydrogenase: PPGU19_011000.
